Model Exported from COBRA Toolbox (hongzhonglu/yeast_GEM_multi_omics_analysis): C5-branched dibasic acid metabolism
Organism: Saccharomyces cerevisiae S288C
3 reactions and 2 genes.

reaction | equation | compartment | EC | gene rule | PMID
r_0668: itaconate-CoA ligase (ADP-forming) | ATP + coenzyme A + itaconate ⇌ ADP + itaconyl-CoA + phosphate | cytoplasm | - | LSC2 and LSC1 | -
r_1008: spontaneous cis-aconitate(3-) to trans-aconitate | cis-aconitate ⇌ trans-aconitate | cytoplasm | - | - | -
r_1009: spontaneous cis-aconitate(3-) to trans-aconitate | cis-aconitate ⇌ trans-aconitate | cytoplasm | - | - | -